Zeatin biosynthesis in Caldilinea aerophila (strain DSM 14535 / JCM 11387 / NBRC 104270 / STL-6-O1)
Subsystem of Path2Models BMID000000141907, a genome-scale metabolic model of Caldilinea aerophila (strain DSM 14535 / JCM 11387 / NBRC 104270 / STL-6-O1). It holds 1 reaction and 1 gene.
The model assigns no subsystems; reactions are grouped by the KEGG pathway of their KEGG reaction, so a group may be only a fragment of its pathway. Arrows are two-way because the pipeline did not curate directions.

reaction | equation | compartment | EC | gene rule | PMID
MNXR59223_i: delta2-isopentenyl-diphosphate:tRNA isopentenyltransferase | Dimethylallyl diphosphate + polynucleotide <-> diphosphate(3-) + tRNA containing 6-isopentenyladenosine | intracellular | 2.5.1.75, 2.5.1.8 | CLDAP_39820 | -